329854.0 (lanl/friendlyNets): Reactions with no subsystem (part 1 of 2)
Organism: Bacteroides intestinalis
270 reactions and 237 genes.

1. FACOAL160(ISO) (rxn05250_c0), EC 6.2.1.3
   fa6 + ATP + CoA → AMP + fa6coa + PPi  (cytosol)
   Genes: UCB37797.1 or UCB39232.1 or UCB38684.1 or UCB41831.1 or UCB39602.1 or UCB41076.1 or UCB39923.1

2. isohexadecanoyl-lipoteichoic acid synthesis (n=24), linked, unsubstituted (rxn10297_c0), EC 2.7.8.12
   24 CDPglycerol + Diglucosyl-1,2 diisohexadecanoylglycerol ⇌ Isohexadecanoyllipoteichoic acid (n=24), linked, unsubstituted + 24 CMP + 24 H+  (cytosol)
   Genes: UCB38943.1

3. isohexadecanoyl-lipoteichoic acid synthesis (n=24), linked, N-acetylglucosamine substituted (rxn10315_c0), EC 2.7.8.-
   24 UDP-N-acetylglucosamine + Isohexadecanoyllipoteichoic acid (n=24), linked, unsubstituted ⇌ Isohexadecanoyllipoteichoic acid (n=24), linked, N-acetyl-D-glucosamine + 24 UDP  (cytosol)
   Genes: UCB39247.1 or UCB37813.1 or UCB39582.1 or UCB38939.1

4. [Acyl-carrier-protein] acetyltransferase (rxn05457_c0)
   Myristoyl-ACP + CoA ⇌ Myristoyl-CoA + ACP  (cytosol)
   Genes: UCB38833.1

5. stearyl-ACP:[acyl-carrier-protein] transferase (rxn05459_c0), EC 2.3.1.3
   Octodecanoyl-ACP + CoA + H+ ⇌ strcoa + ACP  (cytosol)
   Genes: UCB38833.1 or UCB39871.1

6. acyl-[acyl-carrier-protein] synthetase  (n-C16:1) (rxn08017_c0), EC 6.2.1.20
   hexadecenoate + ATP + ACP → Hexadecenoyl-ACP + PPi + AMP + 2 H+  (cytosol)
   Genes: UCB39603.1 or UCB40539.1 or UCB37796.1

7. laurate-[acyl-carrier-protein] ligase (rxn08020_c0), EC 6.2.1.20
   ATP + ddca + ACP → PPi + AMP + H+ + Dodecanoyl-ACP  (cytosol)
   Genes: UCB39603.1 or UCB40539.1 or UCB37796.1

8. glycerol-3-phosphate acyltransferase (C12:0) (rxn08546_c0), EC 2.3.1.15
   Glycerol-3-phosphate + Dodecanoyl-ACP → 1-dodecanoyl-sn-glycerol 3-phosphate + ACP  (cytosol)
   Genes: UCB39603.1 or UCB40539.1 or UCB37796.1

9. acyl-[acyl-carrier-protein] synthetase  (n-C14:1) (rxn08015_c0), EC 6.2.1.20
   tetradecenoate + ATP + ACP → PPi + AMP + 2 H+ + Tetradecenoyl-ACP  (cytosol)
   Genes: UCB39603.1 or UCB40539.1 or UCB37796.1

10. glycerol-3-phosphate acyltransferase (C14:1) (rxn08548_c0), EC 2.3.1.15
   Tetradecenoyl-ACP + 2 H+ + Glycerol-3-phosphate → 1-tetradec-7-enoyl-sn-glycerol 3-phosphate + ACP  (cytosol)
   Genes: UCB39603.1 or UCB40539.1 or UCB37796.1

11. biomass (bio1)
   0.00280616 Heme + 0.00280616 Siroheme + 0.00280616 Co2+ + 0.0250106 core oligosaccharide lipid A + 0.00280616 Ca2+ + 0.0311453 Stearoylcardiolipin (B. subtilis) + 0.00280616 Calomide + 0.00280616 Tetrahydrofolate + 0.00280616 Ubiquinone-8 + 0.00280616 Fe2+ + 0.0250106 Peptidoglycan polymer (n subunits) + 0.00280616 Menaquinone 8 + 0.00280616 Riboflavin + 0.00280616 NAD + 40.1102 ATP + 0.219088 L-Glutamate + 0.0908319 UTP + 0.00280616 FMN + 0.00280616 Spermidine + 0.00280616 CoA + 0.0311453 phosphatidylethanolamine dioctadecanoyl + 0.0311453 Phosphatidylglycerol dioctadecanoyl + 0.00280616 Sulfate + 0.427934 L-Alanine + DNA replication + 0.00280616 Mn2+ + 0.00280616 Zn2+ + 0.211073 L-Threonine + 0.00280616 10-Formyltetrahydrofolate + 0.00280616 Pyridoxal phosphate + 0.00280616 BIOT + 0.00280616 ACP + 0.246697 L-Arginine + 0.00280616 S-Adenosyl-L-methionine + 0.0157642 TTP + Protein biosynthesis + 0.135407 GTP + 0.375389 L-Leucine + 0.00280616 GSH + 0.00280616 Cu2+ + 0.200831 L-Aspartate + 0.184355 L-Proline + 0.0841036 CTP + 0.00280616 2-Demethylmenaquinone 8 + 0.241799 L-Isoleucine + 0.219088 L-Glutamine + 0.00280616 NADP + 0.00280616 5-Methyltetrahydrofolate + 0.50987 Glycine + 0.154519 L-Phenylalanine + RNA transcription + 0.00280616 Putrescine + 0.0162769 dCTP + 0.200831 L-Asparagine + 0.127801 L-Methionine + 0.00280616 UDP-N-acetylglucosamine + 0.0157642 dATP + 0.00280616 Cl- + 0.352233 L-Valine + 0.0250106 Bactoprenyl diphosphate + 0.120677 L-Tyrosine + 0.0472019 L-Tryptophan + 0.0162769 dGTP + 0.00280616 fe3 + 0.0761465 L-Cysteine + 0.00280616 TPP + 0.0792636 L-Histidine + 35.5403 H2O + 0.00280616 FAD + 0.179456 L-Serine + 0.00280616 K+ + 0.285438 L-Lysine + 0.00280616 Mg → 0.00280616 apo-ACP + Biomass + 40 ADP + 40 H+ + 0.4846 PPi + 39.9972 Phosphate + 0.00280616 Dimethylbenzimidazole + 0.0250106 Peptidoglycan polymer (n-1 subunits) + 0.00280616 Cobinamide  (cytosol)

12. Peptidoglycan subunit synthesis (rxn10199_c0)
   Peptidoglycan polymer (n-1 subunits) + Undecaprenyl-diphospho-N-acetylmuramoyl--N-acetylglucosamine-L-ala-D-glu-meso-2-6-diaminopimeloyl-D-ala-D-ala ⇌ Bactoprenyl diphosphate + Peptidoglycan polymer (n subunits)  (cytosol)
   Genes: UCB38071.1 or UCB41905.1 or UCB39388.1

13. DNA replication (rxn13783_c0)
   → DNA replication  (cytosol)
   Genes: UCB41111.1 or (UCB41167.1 and UCB39908.1 and (UCB38403.1 or UCB39451.1) and UCB41537.1 and UCB40471.1 and UCB41264.1 and UCB38720.1 and UCB38710.1 and UCB38443.1 and UCB41413.1 and UCB40181.1) or UCB40046.1

14. isohexadecanoyl-Phosphatidylglycerophosphate phosphohydrolase (rxn10270_c0), EC 3.1.3.27
   Diisohexadecanoylphosphatidylglycerophosphate + H2O → Diisohexadecanoylphosphatidylglycerol + Phosphate + H+  (cytosol)
   Genes: UCB39459.1

15. aminopeptidase (rxn12637_c0), EC 3.4.13.18
   gly-asp-L + H2O ⇌ Glycine + L-Aspartate  (cytosol)
   Genes: UCB41327.1 or UCB39063.1 or UCB40038.1 or UCB40038.1

16. Gly-Phe aminopeptidase (rxn12846_c0), EC 3.4.11.2
   Gly-Phe + H2O ⇌ L-Phenylalanine + Glycine  (cytosol)
   Genes: UCB41327.1 or UCB39063.1 or UCB40038.1 or UCB40038.1

17. aminopeptidase (rxn12641_c0), EC 3.4.13.18
   L-alanylglycine + H2O ⇌ L-Alanine + Glycine  (cytosol)
   Genes: UCB41327.1 or UCB39063.1 or UCB40038.1 or UCB40038.1

18. Gly-Try aminopeptidase (rxn12847_c0), EC 3.4.11.2
   Gly-Tyr + H2O ⇌ L-Tyrosine + Glycine  (cytosol)
   Genes: UCB41327.1 or UCB39063.1 or UCB40038.1 or UCB40038.1

19. aminopeptidase (rxn12646_c0), EC 3.4.13.18
   Gly-Gln + H2O ⇌ Glycine + L-Glutamine  (cytosol)
   Genes: UCB41327.1 or UCB39063.1 or UCB40038.1 or UCB40038.1

20. Gly-Cys aminopeptidase (rxn12844_c0), EC 3.4.11.2
   Gly-Cys + H2O ⇌ Glycine + L-Cysteine  (cytosol)
   Genes: UCB41327.1 or UCB39063.1 or UCB40038.1 or UCB40038.1

21. methionyl aminopeptidase (rxn12634_c0)
   gly-glu-L + H2O ⇌ L-Glutamate + Glycine  (cytosol)
   Genes: UCB41327.1 or UCB39063.1 or UCB40038.1 or UCB40038.1

22. 10-Formyltetrahydrofolate:L-glutamate ligase (ADP-forming) (rxn01210_c0), EC 6.3.2.12, 6.3.2.17
   10-Formyltetrahydrofolate + ATP + L-Glutamate → 10-Formyl-THF-L-glutamate + ADP + Phosphate + H+  (cytosol)
   Genes: UCB38451.1 and UCB38451.1

23. methionyl aminopeptidase (rxn12640_c0)
   ala-L-glu-L + H2O ⇌ L-Glutamate + L-Alanine  (cytosol)
   Genes: UCB41327.1 or UCB39063.1 or UCB40038.1 or UCB40038.1

24. methionyl aminopeptidase (rxn12644_c0)
   ala-L-Thr-L + H2O ⇌ L-Threonine + L-Alanine  (cytosol)
   Genes: UCB41327.1 or UCB39063.1 or UCB40038.1 or UCB40038.1

25. aminopeptidase (rxn12639_c0), EC 3.4.13.18
   Ala-Gln + H2O ⇌ L-Alanine + L-Glutamine  (cytosol)
   Genes: UCB41327.1 or UCB39063.1 or UCB40038.1 or UCB40038.1

26. aminopeptidase (rxn12633_c0), EC 3.4.13.18
   ala-L-asp-L + H2O ⇌ L-Alanine + L-Aspartate  (cytosol)
   Genes: UCB41327.1 or UCB39063.1 or UCB40038.1 or UCB40038.1

27. aminopeptidase (rxn12642_c0), EC 3.4.13.18
   Ala-His + H2O ⇌ L-Alanine + L-Histidine  (cytosol)
   Genes: UCB41327.1 or UCB39063.1 or UCB40038.1 or UCB40038.1

28. methionyl aminopeptidase (rxn12636_c0)
   met-L-ala-L + H2O + H+ ⇌ L-Alanine + L-Methionine  (cytosol)
   Genes: UCB41327.1 or UCB39063.1 or UCB40038.1 or UCB40038.1

29. UDP-N-acetylmuramate-alanine ligase (rxn11251_c0)
   ATP + L-Alanine + UDP-MurNAc → H2O + ADP + Phosphate + UDP-N-acetylmuramoyl-L-alanine  (cytosol)

30. L-methionine:thioredoxin-disulfide S-oxidoreductase [L-methionine (R)-S-oxide-forming] (rxn07439_c0), EC 1.8.4.14
   H2O + L-Methionine + trdox ⇌ L-Methionine (R)-S-oxide + trdrd  (cytosol)
   Genes: UCB41760.1

31. O3-acetyl-L-serine:thiosulfate 2-amino-2-carboxyethyltransferase (reducing, L-cysteine-forming) (rxn05733_c0), EC 2.5.1.47, 2.5.1.49
   H2S2O3 + O-Acetyl-L-serine + trdrd → Sulfite + Acetate + H+ + L-Cysteine + trdox  (cytosol)
   Genes: UCB40885.1 or UCB39735.1

32. peptide-methionine:thioredoxin-disulfide S-oxidoreductase (rxn07438_c0), EC 1.8.4.12
   Peptide-L-methionine + H2O + trdox ⇌ Peptide-L-methionine (R)-S-oxide + trdrd  (cytosol)
   Genes: UCB39746.1

33. hydrogen peroxide reductase (thioredoxin) (rxn09296_c0), EC 1.11.1.-
   H2O2 + trdrd → 2 H2O + trdox  (cytosol)
   Genes: UCB38127.1

34. aminopeptidase (rxn12635_c0), EC 3.4.13.18
   Gly-Met + H2O ⇌ Glycine + L-Methionine  (cytosol)
   Genes: UCB41327.1 or UCB39063.1 or UCB40038.1 or UCB40038.1

35. Gly-Leu aminopeptidase (rxn12845_c0), EC 3.4.11.2
   Gly-Leu + H2O ⇌ Glycine + L-Leucine  (cytosol)
   Genes: UCB41327.1 or UCB39063.1 or UCB40038.1 or UCB40038.1

36. methionyl aminopeptidase (rxn12645_c0)
   gly-asn-L + H2O ⇌ Glycine + L-Asparagine  (cytosol)
   Genes: UCB41327.1 or UCB39063.1 or UCB40038.1 or UCB40038.1

37. Sulfate adenyltransferase (rxn09240_c0)
   GTP + Sulfate + H2O + ATP → GDP + APS + Phosphate + PPi + H+  (cytosol)
   Genes: UCB39320.1 and UCB39321.1

38. 1-tetradecanoyl-sn-glycerol 3-phosphate O-acyltransferase (n-C14:0) (rxn08084_c0), EC 2.3.1.51
   1-tetradecanoyl-sn-glycerol 3-phosphate + H+ + Myristoyl-ACP → 1,2-ditetradecanoyl-sn-glycerol 3-phosphate + ACP  (cytosol)
   Genes: UCB39432.1

39. CDP-diacylglycerol synthetase (n-C14:0) (rxn08307_c0), EC 2.7.7.41
   CTP + 1,2-ditetradecanoyl-sn-glycerol 3-phosphate → PPi + H+ + CDP-1,2-ditetradecanoylglycerol  (cytosol)
   Genes: UCB41597.1

40. Phosphatidylserine syntase (n-C14:0) (rxn09206_c0), EC 2.7.8.8
   CDP-1,2-ditetradecanoylglycerol + L-Serine → phosphatidylserine ditetradecanoyl + CMP + 2 H+  (cytosol)
   Genes: UCB41535.1

41. Phosphatidylserine decarboxylase (n-C14:0) (rxn09198_c0), EC 4.1.1.65
   2 H+ + phosphatidylserine ditetradecanoyl → phosphatidylethanolamine ditetradecanoyl + CO2  (cytosol)
   Genes: UCB41536.1

42. Lactose galactohydrolase (rxn00816_c0), EC 3.2.1.108, 3.2.1.23
   LACT + H2O ⇌ Galactose + D-Glucose  (cytosol)
   Genes: UCB37751.1 or UCB39649.1 or UCB40652.1 or UCB39944.1 or UCB40956.1 or UCB39530.1 or UCB40091.1 or UCB41065.1 or UCB39392.1 or UCB41469.1 or UCB37846.1 or UCB39555.1 or UCB41465.1 or UCB41467.1 or UCB40945.1 or UCB41455.1 or UCB41428.1 or UCB39117.1 or UCB41398.1 or UCB41794.1 or UCB40258.1 or UCB40454.1 or UCB40788.1 or UCB39965.1 or UCB41067.1 or UCB41062.1 or UCB39003.1 or UCB40795.1 or UCB40585.1 or UCB40446.1 or UCB40974.1 or UCB40696.1 or UCB39672.1 or UCB41752.1 or UCB41957.1 or UCB39936.1 or UCB40482.1

43. Maltodextrin glucosidase (maltopentaose) (rxn08934_c0)
   Maltopentaose + H2O ⇌ Maltotetraose + D-Glucose  (cytosol)
   Genes: UCB40789.1 or UCB37949.1 or UCB40794.1 or UCB40630.1 or UCB39572.1

44. Maltodextrin glucosidase (maltohexaose) (rxn08935_c0)
   H2O + Maltohexaose ⇌ D-Glucose + Maltopentaose  (cytosol)
   Genes: UCB40789.1 or UCB37949.1 or UCB40794.1 or UCB40630.1 or UCB39572.1

45. D-glucose aldose-ketose-isomerase (rxn00223_c0), EC 5.3.1.5
   D-Glucose ⇌ D-Fructose  (cytosol)
   Genes: UCB38830.1

46. ATP:D-fructose 6-phosphotransferase (rxn00547_c0), EC 2.7.1.1, 2.7.1.4
   D-Fructose + ATP → ADP + H+ + D-fructose-6-phosphate  (cytosol)
   Genes: UCB40607.1 or UCB39703.1

47. D-mannose-6-phosphate aldose-ketose-isomerase (rxn00559_c0), EC 5.3.1.8
   D-mannose-6-phosphate ⇌ D-fructose-6-phosphate  (cytosol)
   Genes: UCB39338.1

48. D-glucose-6-phosphate aldose-ketose-isomerase (rxn00558_c0), EC 5.3.1.9
   D-glucose-6-phosphate ⇌ D-fructose-6-phosphate  (cytosol)
   Genes: UCB39895.1

49. Amylomaltase (maltohexaose) (rxn08129_c0), EC 2.4.1.25
   Maltose + Maltohexaose ⇌ Maltoheptaose + D-Glucose  (cytosol)
   Genes: UCB39911.1

50. Maltodextrin phosphorylase (maltopentaose) (rxn08941_c0)
   Phosphate + Maltopentaose ⇌ Glucose-1-phosphate + Maltotetraose  (cytosol)
   Genes: UCB38578.1

51. 1,4-alpha-glucan-branching enzyme (rxn05740_c0)
   Glycogen + Phosphate ⇌ glycogen(n-1) + Glucose-1-phosphate  (cytosol)
   Genes: UCB38578.1

52. Maltodextrin phosphorylase (maltohexaose) (rxn08942_c0)
   Phosphate + Maltohexaose ⇌ Glucose-1-phosphate + Maltopentaose  (cytosol)
   Genes: UCB38578.1

53. diacylglycerol kinase (n-C14:1) (rxn08296_c0), EC 2.7.1.107
   1,2-Diacyl-sn-glycerol ditetradec-7-enoyl + ATP → 1,2-ditetradec-7-enoyl-sn-glycerol 3-phosphate + ADP  (cytosol)
   Genes: UCB38924.1

54. CDP-diacylglycerol synthetase (n-C14:1) (rxn08308_c0), EC 2.7.7.41
   CTP + 1,2-ditetradec-7-enoyl-sn-glycerol 3-phosphate → CDP-1,2-ditetradec-7-enoylglycerol + PPi + H+  (cytosol)
   Genes: UCB41597.1

55. Phosphatidylserine syntase (n-C14:1) (rxn09207_c0), EC 2.7.8.8
   L-Serine + CDP-1,2-ditetradec-7-enoylglycerol → CMP + 2 H+ + phosphatidylserine ditetradec-7-enoyl  (cytosol)
   Genes: UCB41535.1

56. Phosphatidylserine decarboxylase (n-C14:1) (rxn09199_c0), EC 4.1.1.65
   phosphatidylserine ditetradec-7-enoyl + 2 H+ → phosphatidylethanolamine ditetradec-7-enoyl + CO2  (cytosol)
   Genes: UCB41536.1

57. anteisoheptadecanoyl-Diacylglycerol kinase (rxn10254_c0), EC 2.7.1.107
   1,2-Dianteisoheptadecanoyl-sn-glycerol + ATP ⇌ 1,2-dianteisoheptadecanoyl-sn-glycerol 3-phosphate + ADP  (cytosol)
   Genes: UCB38924.1

58. anteisoheptadecanoyl-phosphatidate cytidylyltransferase (rxn10221_c0), EC 2.7.7.41
   CTP + 1,2-dianteisoheptadecanoyl-sn-glycerol 3-phosphate → PPi + H+ + CDP-1,2-dianteisoheptadecanoylglycerol  (cytosol)
   Genes: UCB41597.1

59. anteisoheptadecanoyl-CDPdiacylglycerol-serine O-phosphatidyltransferase (rxn10227_c0), EC 2.7.8.8
   CDP-1,2-dianteisoheptadecanoylglycerol + L-Serine → Dianteisoheptadecanoylphosphatidylserine + CMP + 2 H+  (cytosol)
   Genes: UCB41535.1

60. anteisoheptadecanoyl-phosphatidylserine decarboxylase (rxn10233_c0), EC 4.1.1.65
   2 H+ + Dianteisoheptadecanoylphosphatidylserine → Dianteisoheptadecanoylphosphatidylethanolamine + CO2  (cytosol)
   Genes: UCB41536.1

61. 6-methyl-trans-oct-2-enoyl-ACP:NAD+ oxidoreductase (A-specific) (rxn05434_c0), EC 1.3.1.0
   6-methyl-trans-oct-2-enoyl-ACP + NADH + H+ → 6-methyl-octanoyl-ACP + NAD  (cytosol)
   Genes: UCB41671.1

62. Glycerophosphodiester phosphodiesterase (Glycerophosphoglycerol) (rxn08669_c0), EC 3.1.4.46
   Glycerophosphoglycerol + H2O → Glycerol-3-phosphate + Glycerol + H+  (cytosol)
   Genes: UCB39481.1 or UCB39291.1 or UCB38640.1

63. Glycerophosphodiester phosphodiesterase (Glycerophosphoserine) (rxn08668_c0), EC 3.1.4.46
   Glycerophosphoserine + H2O ⇌ L-Serine + H+ + Glycerol-3-phosphate  (cytosol)
   Genes: UCB39481.1 or UCB39291.1 or UCB38640.1

64. isohexadecanoyl-CDPdiacylglycerol-serine O-phosphatidyltransferase (rxn10231_c0), EC 2.7.8.8
   CDP-1,2-diisohexadecanoylglycerol + L-Serine → Diisohexadecanoylphosphatidylserine + CMP + 2 H+  (cytosol)
   Genes: UCB41535.1

65. isohexadecanoyl-phosphatidylserine decarboxylase (rxn10237_c0), EC 4.1.1.65
   2 H+ + Diisohexadecanoylphosphatidylserine → Diisohexadecanoylphosphatidylethanolamine + CO2  (cytosol)
   Genes: UCB41536.1

66. isotetradecanoyl-CDPdiacylglycerol-serine O-phosphatidyltransferase (rxn10228_c0), EC 2.7.8.8
   CDP-1,2-diisotetradecanoylglycerol + L-Serine → Diisotetradecanoylphosphatidylserine + CMP + 2 H+  (cytosol)
   Genes: UCB41535.1

67. isotetradecanoyl-phosphatidylserine decarboxylase (rxn10234_c0), EC 4.1.1.65
   2 H+ + Diisotetradecanoylphosphatidylserine → Diisotetradecanoylphosphatidylethanolamine + CO2  (cytosol)
   Genes: UCB41536.1

68. Phosphatidylserine syntase (n-C16:1) (rxn09209_c0), EC 2.7.8.8
   CDP-1,2-dihexadec-9-enoylglycerol + L-Serine → phosphatidylserine dihexadec-9-enoyl + CMP + 2 H+  (cytosol)
   Genes: UCB41535.1

69. Phosphatidylserine decarboxylase (n-C16:1) (rxn09201_c0), EC 4.1.1.65
   2 H+ + phosphatidylserine dihexadec-9-enoyl → phosphatidylethanolamine dihexadec-9enoyl + CO2  (cytosol)
   Genes: UCB41536.1

70. anteisopentadecanoyl-CDPdiacylglycerol-serine O-phosphatidyltransferase (rxn10230_c0), EC 2.7.8.8
   CDP-1,2-dianteisopentadecanoylglycerol + L-Serine → Dianteisopentadecanoylphosphatidylserine + CMP + 2 H+  (cytosol)
   Genes: UCB41535.1

71. anteisopentadecanoyl-phosphatidylserine decarboxylase (rxn10236_c0), EC 4.1.1.65
   2 H+ + Dianteisopentadecanoylphosphatidylserine → Dianteisopentadecanoylphosphatidylethanolamine + CO2  (cytosol)
   Genes: UCB41536.1

72. Phosphatidylserine syntase (n-C18:0) (rxn09210_c0), EC 2.7.8.8
   L-Serine + CDP-1,2-dioctadecanoylglycerol → CMP + 2 H+ + phosphatidylserine dioctadecanoyl  (cytosol)
   Genes: UCB41535.1

73. Phosphatidylserine decarboxylase (n-C18:0) (rxn09202_c0), EC 4.1.1.65
   phosphatidylserine dioctadecanoyl + 2 H+ → phosphatidylethanolamine dioctadecanoyl + CO2  (cytosol)
   Genes: UCB41536.1

74. Phosphatidylserine syntase (n-C12:0) (rxn09205_c0), EC 2.7.8.8
   L-Serine + CDP-1,2-didodecanoylglycerol → CMP + 2 H+ + phosphatidylserine didodecanoyl  (cytosol)
   Genes: UCB41535.1

75. Phosphatidylserine decarboxylase (n-C12:0) (rxn09197_c0), EC 4.1.1.65
   phosphatidylserine didodecanoyl + 2 H+ → phosphatidylethanolamine didodecanoyl + CO2  (cytosol)
   Genes: UCB41536.1

76. isopentadecanoyl-CDPdiacylglycerol-serine O-phosphatidyltransferase (rxn10229_c0), EC 2.7.8.8
   CDP-1,2-diisopentadecanoylglycerol + L-Serine → CMP + 2 H+ + Diisopentadecanoylphosphatidylserine  (cytosol)
   Genes: UCB41535.1

77. isopentadecanoyl-phosphatidylserine decarboxylase (rxn10235_c0), EC 4.1.1.65
   Diisopentadecanoylphosphatidylserine + 2 H+ → Diisopentadecanoylphosphatidylethanolamine + CO2  (cytosol)
   Genes: UCB41536.1

78. isoheptadecanoyl-CDPdiacylglycerol-serine O-phosphatidyltransferase (rxn10226_c0), EC 2.7.8.8
   CDP-1,2-diisoheptadecanoylglycerol + L-Serine → Diisoheptadecanoylphosphatidylserine + CMP + 2 H+  (cytosol)
   Genes: UCB41535.1

79. isoheptadecanoyl-phosphatidylserine decarboxylase (rxn10232_c0), EC 4.1.1.65
   2 H+ + Diisoheptadecanoylphosphatidylserine → Diisoheptadecanoylphosphatidylethanolamine + CO2  (cytosol)
   Genes: UCB41536.1

80. Phosphatidylserine syntase (n-C18:1) (rxn09211_c0), EC 2.7.8.8
   L-Serine + CDP-1,2-dioctadec-11-enoylglycerol → phosphatidylserine dioctadec-11-enoyl + CMP + 2 H+  (cytosol)
   Genes: UCB41535.1

81. Phosphatidylserine decarboxylase (n-C18:1) (rxn09203_c0), EC 4.1.1.65
   2 H+ + phosphatidylserine dioctadec-11-enoyl → phosphatidylethanolamine dioctadec-11-enoyl + CO2  (cytosol)
   Genes: UCB41536.1

82. Phosphatidylserine syntase (n-C16:0) (rxn09208_c0), EC 2.7.8.8
   L-Serine + CDP-1,2-dihexadecanoylglycerol → CMP + 2 H+ + phosphatidylserine dihexadecanoyl  (cytosol)
   Genes: UCB41535.1

83. Phosphatidylserine decarboxylase (n-C16:0) (rxn09200_c0), EC 4.1.1.65
   phosphatidylserine dihexadecanoyl + 2 H+ → phosphatidylethanolamine dihexadecanoyl + CO2  (cytosol)
   Genes: UCB41536.1

84. glycerol-3-phosphate acyltransferase (C16:0) (rxn08549_c0), EC 2.3.1.15
   Palmitoyl-ACP + 2 H+ + Glycerol-3-phosphate → 1-hexadecanoyl-sn-glycerol 3-phosphate + ACP  (cytosol)
   Genes: UCB39603.1 or UCB40539.1 or UCB37796.1

85. Phosphatidylglycerol synthase (n-C18:0) (rxn09113_c0), EC 2.7.8.5
   Glycerol-3-phosphate + CDP-1,2-dioctadecanoylglycerol → CMP + Phosphatidylglycerophosphate dioctadecanoyl  (cytosol)

86. phosphatidylglycerol phosphate phosphatase (n-C18:0) (rxn09106_c0), EC 3.1.3.27
   Phosphatidylglycerophosphate dioctadecanoyl + H2O → Phosphatidylglycerol dioctadecanoyl + Phosphate + H+  (cytosol)
   Genes: UCB39459.1

87. stearoyl-cardiolipin synthase (rxn10336_c0)
   2 Phosphatidylglycerol dioctadecanoyl → Glycerol + Stearoylcardiolipin (B. subtilis)  (cytosol)

88. NADH dehydrogenase (menaquinone-8 & 0 protons) (rxn08971_c0), EC 1.6.5.3
   Menaquinone 8 + NADH + H+ → Menaquinol 8 + NAD  (cytosol)
   Genes: UCB38478.1 or UCB38812.1

89. 12-methyl-trans-tetra-dec-2-enoyl-ACP:NAD+ oxidoreductase (A-specific) (rxn05437_c0), EC 1.3.1.0
   12-methyl-trans-tetra-dec-2-enoyl-ACP + NADH + H+ → 12-methyl-tetra-decanoyl-ACP + NAD  (cytosol)
   Genes: UCB41671.1

90. Spermidine acetyltransferase (N8) (rxn09265_c0), EC 2.3.1.57
   Acetyl-CoA + Spermidine → N8-Acetylspermidine + CoA + H+  (cytosol)
   Genes: UCB39042.1

91. 13-methyl-3-oxo-tetra-decanoyl-ACP:NADP+ oxidoreductase (rxn05401_c0), EC 1.1.1.0
   13-methyl-3-oxo-tetra-decanoyl-ACP + NADPH + H+ ⇌ 13-methyl-3-hydroxy-tetra-decanoyl-ACP + NADP  (cytosol)
   Genes: UCB38990.1 or UCB38604.1

92. ATP:L-selenomethione S-adenosyltransferase (rxn03264_c0), EC 2.5.1.6
   Selenomethionine + H2O + ATP → Se-Adenosylselenomethionine + Phosphate + PPi + H+  (cytosol)
   Genes: UCB40843.1

93. 8-methyl-3-oxo-nonanoyl-ACP:NADP+ oxidoreductase (rxn05418_c0), EC 1.1.1.0
   8-methyl-3-oxo-nonanoyl-ACP + NADPH + H+ ⇌ 8-methyl-3-hydroxy-nonanoyl-ACP + NADP  (cytosol)
   Genes: UCB38990.1 or UCB38604.1

94. NAD kinase (dTTP) (rxn10060_c0), EC 2.7.1.23
   TTP + NAD → dTDP + NADP + H+  (cytosol)
   Genes: UCB40057.1

95. methionyl aminopeptidase (rxn12638_c0)
   gly-pro-L + H2O → L-Proline + Glycine  (cytosol)
   Genes: UCB41327.1 or UCB39063.1 or UCB40038.1 or UCB40038.1

96. proline oxidase (rxn13741_c0), EC 1.5.1.2
   L-Proline + Ubiquinone-8 → H+ + 1-Pyrroline-5-carboxylate + Ubiquinol-8  (cytosol)
   Genes: UCB41089.1

97. phosphatidylglycerol phosphate phosphatase (n-C16:1) (rxn09105_c0), EC 3.1.3.27
   Phosphatidylglycerophosphate dihexadec-9-enoyl + H2O → Phosphatidylglycerol dihexadec-9-enoyl + Phosphate + H+  (cytosol)
   Genes: UCB39459.1

98. FACOAL150(anteiso) (rxn05248_c0), EC 6.2.1.3
   fa4 + ATP + CoA → fa4coa + PPi + AMP  (cytosol)
   Genes: UCB37797.1 or UCB39232.1 or UCB38684.1 or UCB41831.1 or UCB39602.1 or UCB41076.1 or UCB39923.1

99. isopentadecanoyl-Diacylglycerol kinase (rxn10256_c0), EC 2.7.1.107
   1,2-Diisopentadecanoyl-sn-glycerol + ATP ⇌ 1,2-diisopentadecanoyl-sn-glycerol 3-phosphate + ADP  (cytosol)
   Genes: UCB38924.1

100. isopentadecanoyl-phosphatidate cytidylyltransferase (rxn10223_c0), EC 2.7.7.41
   CTP + 1,2-diisopentadecanoyl-sn-glycerol 3-phosphate → PPi + H+ + CDP-1,2-diisopentadecanoylglycerol  (cytosol)
   Genes: UCB41597.1

101. 8-methyl-trans-dec-2-enoyl-ACP:NAD+ oxidoreductase (A-specific) (rxn05435_c0), EC 1.3.1.0
   8-methyl-trans-dec-2-enoyl-ACP + NADH + H+ → 8-methyl-decanoyl-ACP + NAD  (cytosol)
   Genes: UCB41671.1

102. diacylglycerol kinase (n-C18:1) (rxn08300_c0), EC 2.7.1.107
   1,2-Diacyl-sn-glycerol dioctadec-11-enoyl + ATP ⇌ 1,2-dioctadec-11-enoyl-sn-glycerol 3-phosphate + ADP  (cytosol)
   Genes: UCB38924.1

103. CDP-diacylglycerol synthetase (n-C18:1) (rxn08312_c0), EC 2.7.7.41
   CTP + 1,2-dioctadec-11-enoyl-sn-glycerol 3-phosphate → CDP-1,2-dioctadec-11-enoylglycerol + PPi + H+  (cytosol)
   Genes: UCB41597.1

104. diacylglycerol kinase (n-C16:0) (rxn08297_c0), EC 2.7.1.107
   1,2-Diacyl-sn-glycerol dihexadecanoyl + ATP → 1,2-dihexadecanoyl-sn-glycerol 3-phosphate + ADP  (cytosol)
   Genes: UCB38924.1

105. CDP-diacylglycerol synthetase (n-C16:0) (rxn08309_c0), EC 2.7.7.41
   CTP + 1,2-dihexadecanoyl-sn-glycerol 3-phosphate → CDP-1,2-dihexadecanoylglycerol + PPi + H+  (cytosol)
   Genes: UCB41597.1

106. 14-methyl-trans-pentadec-2-enoyl-ACP:NAD+ oxidoreductase (A-specific) (rxn05450_c0), EC 1.3.1.0
   14-methyl-trans-pentadec-2-enoyl-ACP + NADH + H+ → 14-methyl-pentadecanoyl-ACP + NAD  (cytosol)
   Genes: UCB41671.1

107. 4-methyl-3-oxo-pentanoyl-ACP:NADP+ oxidoreductase (rxn05410_c0), EC 1.1.1.0
   4-methyl-3-oxo-pentanoyl-ACP + NADPH + H+ ⇌ 4-methyl-3-hydroxy-pentanoyl-ACP + NADP  (cytosol)
   Genes: UCB38990.1 or UCB38604.1

108. 13-methyl-trans-tetra-dec-2-enoyl-ACP:NAD+ oxidoreductase (A-specific) (rxn05443_c0), EC 1.3.1.0
   13-methyl-trans-tetra-dec-2-enoyl-ACP + NADH + H+ → 13-methyl-tetra-decanoyl-ACP + NAD  (cytosol)
   Genes: UCB41671.1

109. 10-methyl-3-oxo-undecanoyl-ACP:NADP+ oxidoreductase (rxn05422_c0), EC 1.1.1.0
   10-methyl-3-oxo-undecanoyl-ACP + NADPH + H+ ⇌ 10-methyl-3-hydroxy-undecanoyl-ACP + NADP  (cytosol)
   Genes: UCB38990.1 or UCB38604.1

110. 5-methyl-3-oxo-hexanoyl-ACP:NADP+ oxidoreductase (rxn05385_c0), EC 1.1.1.0
   5-methyl-3-oxo-hexanoyl-ACP + NADPH + H+ ⇌ NADP + 5-methyl-3-hydroxy-hexanoyl-ACP  (cytosol)
   Genes: UCB38990.1 or UCB38604.1

111. 5-methyl-3-hydroxy-hexanoyl-ACP hydro-lyase (rxn05386_c0), EC 4.2.1.0
   5-methyl-3-hydroxy-hexanoyl-ACP ⇌ 5-methyl-trans-hex-2-enoyl-ACP + H2O  (cytosol)
   Genes: UCB41718.1

112. 5-methyl-trans-hex-2-enoyl-ACP:NAD+ oxidoreductase (A-specific) (rxn05439_c0), EC 1.3.1.0
   NADH + H+ + 5-methyl-trans-hex-2-enoyl-ACP → 5-methyl-hexanoyl-ACP + NAD  (cytosol)
   Genes: UCB41671.1

113. isoheptadecanoyl-lipoteichoic acid synthesis (n=24), linked, unsubstituted (rxn10292_c0), EC 2.7.8.12
   Diglucosyl-1,2 diisoheptadecanoylglycerol + 24 CDPglycerol ⇌ Isoheptadecanoyllipoteichoic acid (n=24), linked, unsubstituted + 24 CMP + 24 H+  (cytosol)
   Genes: UCB38943.1

114. Undecaprenyl-diphospho-N-acetylmuramoyl-(N-acetylglucosamine)- (rxn03406_c0), EC 6.3.1.2
   Undecaprenyl-diphospho-N-acetylmuramoyl-(N-acetylglucosamine)-L-alanyl-D-glutamyl-L-lysyl-D-alanyl-D-alanine + ATP + NH3 → Undecaprenyl-diphospho-N-acetylmuramoyl-(N-acetylglucosamine)-L-alanyl-D-glutaminyl-L-lysyl-D-alanyl-D-alanine + ADP + Phosphate + H+  (cytosol)
   Genes: UCB38229.1

115. myo-Inositol-1-phosphate synthase (rxn00609_c0)
   Inositol 1-phosphate ⇌ D-glucose-6-phosphate  (cytosol)
   Genes: UCB39460.1

116. 10-methyl-trans-undec-2-enoyl-ACP:NAD+ oxidoreductase (A-specific) (rxn05448_c0), EC 1.3.1.0
   10-methyl-trans-undec-2-enoyl-ACP + NADH + H+ → 10-methyl-undecanoyl-ACP + NAD  (cytosol)
   Genes: UCB41671.1

117. 6-methyl-trans-hept-2-enoyl-ACP:NAD+ oxidoreductase (A-specific) (rxn05446_c0), EC 1.3.1.0
   6-methyl-trans-hept-2-enoyl-ACP + NADH + H+ → 6-methyl-heptanoyl-ACP + NAD  (cytosol)
   Genes: UCB41671.1

118. stearoyl-lipoteichoic acid synthesis (n=24), linked, unsubstituted (rxn10291_c0), EC 2.7.8.12
   Diglucosyl-1,2 distearoylglycerol + 24 CDPglycerol ⇌ Stearoyllipoteichoic acid (n=24), linked, unsubstituted + 24 CMP + 24 H+  (cytosol)
   Genes: UCB38943.1

119. stearoyl-lipoteichoic acid synthesis (n=24), linked, N-acetylglucosamine substituted (rxn10309_c0), EC 2.7.8.-
   24 UDP-N-acetylglucosamine + Stearoyllipoteichoic acid (n=24), linked, unsubstituted ⇌ Stearoyllipoteichoic acid (n=24), linked, N-acetyl-D-glucosamine + 24 UDP  (cytosol)
   Genes: UCB39247.1 or UCB37813.1 or UCB39582.1 or UCB38939.1

120. guanylate kinase (GMP:dATP) (rxn09562_c0)
   H+ + dATP + GMP ⇌ GDP + dADP  (cytosol)
   Genes: UCB39782.1

121. RNA transcription (rxn13784_c0)
   → RNA transcription  (cytosol)
   Genes: (UCB41300.1 or UCB41299.1) and UCB40867.1 and UCB40541.1 and UCB38475.1 and UCB41333.1 and (UCB41300.1 or UCB41299.1) and UCB40499.1 and UCB40878.1

122. 3-hydroxyacyl-[acyl-carrier-protein] dehydratase (n-C12:1) (rxn07976_c0), EC 4.2.1.61
   (R)-3-hydroxy-cis-dodec-5-enoyl-[acyl-carrier protein] ⇌ trans-3-cis-5-dodecenoyl-[acyl-carrier protein] + H2O  (cytosol)
   Genes: UCB41718.1

123. murein D,D-carboxypeptidase (murein5p4p) (periplasm) (rxn08893_c0), EC 3.4.16.4
   two linked disacharide pentapeptide and tetrapeptide murein units (uncrosslinked, middle of chain) + H2O ⇌ D-Alanine + two linked disacharide tetrapeptide murein units (uncrosslinked, middle of chain)  (cytosol)
   Genes: UCB40817.1

124. UDP-N-acetylmuramoyl-L-alanyl-D-gamma-glutamyl-meso-2,6-diaminopimelate-D-alanine L,D-carboxypeptidase (rxn09359_c0)
   UDP-N-acetylmuramoyl-L-alanyl-D-gamma-glutamyl-meso-2,6-diaminopimelate-D-alanine + H2O ⇌ UDP-N-acetylmuramoyl-L-alanyl-D-gamma-glutamyl-meso-2-6-diaminopimelate + D-Alanine  (cytosol)
   Genes: UCB41217.1

125. murein D,D-carboxypeptidase (murein5px4p) (periplasm) (rxn08890_c0), EC 3.4.16.4
   two disacharide linked murein units, pentapeptide crosslinked tetrapeptide (A2pm->D-ala) (middle of chain) + H2O ⇌ D-Alanine + two disacharide linked murein units, tetrapeptide corsslinked tetrapeptide (A2pm->D-ala) (middle of chain)  (cytosol)
   Genes: UCB40817.1

126. murein D,D-endopeptidase (murein4px4p) (periplasm) (rxn08895_c0)
   two disacharide linked murein units, tetrapeptide corsslinked tetrapeptide (A2pm->D-ala) (middle of chain) + H2O ⇌ two linked disacharide tetrapeptide murein units (uncrosslinked, middle of chain)  (cytosol)
   Genes: UCB40817.1

127. 7-methyl-3-oxo-octanoyl-ACP:NADP+ oxidoreductase (rxn05389_c0), EC 1.1.1.0
   7-methyl-3-oxo-octanoyl-ACP + NADPH + H+ ⇌ NADP + 7-methyl-3-hydroxy-octanoyl-ACP  (cytosol)
   Genes: UCB38990.1 or UCB38604.1

128. 7-methyl-3-hydroxy-octanoyl-ACP hydro-lyase (rxn05390_c0), EC 4.2.1.0
   7-methyl-3-hydroxy-octanoyl-ACP ⇌ H2O + 7-methyl-trans-oct-2-enoyl-ACP  (cytosol)
   Genes: UCB41718.1

129. 7-methyl-trans-oct-2-enoyl-ACP:NAD+ oxidoreductase (A-specific) (rxn05440_c0), EC 1.3.1.0
   NADH + 7-methyl-trans-oct-2-enoyl-ACP + H+ → NAD + 7-methyl-octanoyl-ACP  (cytosol)
   Genes: UCB41671.1

130. aminopeptidase (rxn12643_c0), EC 3.4.13.18
   Ala-Leu + H2O → L-Leucine + L-Alanine  (cytosol)
   Genes: UCB41327.1 or UCB39063.1 or UCB40038.1 or UCB40038.1

131. isotetradecanoyl-lipoteichoic acid synthesis (n=24), linked, unsubstituted (rxn10294_c0), EC 2.7.8.12
   Diglucosyl-1,2 diisotetradecanoylglycerol + 24 CDPglycerol ⇌ Isotetradecanoyllipoteichoic acid (n=24), linked, unsubstituted + 24 CMP + 24 H+  (cytosol)
   Genes: UCB38943.1

132. isotetradecanoyl-lipoteichoic acid synthesis (n=24), linked, N-acetylglucosamine substituted (rxn10312_c0), EC 2.7.8.-
   24 UDP-N-acetylglucosamine + Isotetradecanoyllipoteichoic acid (n=24), linked, unsubstituted ⇌ Isotetradecanoyllipoteichoic acid (n=24), linked, N-acetyl-D-glucosamine + 24 UDP  (cytosol)
   Genes: UCB39247.1 or UCB37813.1 or UCB39582.1 or UCB38939.1